161899.3 (emmamglass/ProbioticsAndWomensHealth): Glycine, serine and threonine metabolism
Organism: Corynebacterium singulare
22 reactions and 29 genes.
The model file names no subsystems; reactions are grouped by the subsystem or pathway that their identifiers have in BiGG, VMH, KEGG or MetaCyc, so a group may be only a fragment of its pathway.
The model names genes by KEGG entries, such as csx:CSING_06200. These are probably homologs, not this organism's own genes.

- 3-Phosphoglycerate + NAD ⇌ 3-Phosphonooxypyruvate + NADH + H+ in the cytosol. Phosphoglycerate Dehydrogenase (EC 1.1.1.95), encoded by csx:CSING_06200.
- 2-Oxoglutarate + phosphoserine ⇌ L-Glutamate + 3-Phosphonooxypyruvate in the cytosol. 3Php Transaminase (EC 2.6.1.52), encoded by csx:CSING_04315.
- ATP + L-Homoserine → O-Phospho-L-homoserine + ADP + H+ in the cytosol. ATP:L-homoserine O-phosphotransferase (EC 2.7.1.39), encoded by csx:CSING_05740.
- H2O + O-Phospho-L-homoserine → Phosphate + L-Threonine in the cytosol. O-Phospho-L-homoserine phospho-lyase (adding water) (EC 4.2.3.1, 4.2.99.2), encoded by csx:CSING_09490.
- L-Threonine → NH3 + 2-Oxobutyrate in the cytosol. L-serine dehydratase (EC 4.3.1.19), encoded by csx:CSING_08880.
- L-Threonine ⇌ Glycine + Acetaldehyde in the cytosol. Threonine Aldolase (EC 4.1.2.5), encoded by csx:CSING_02730.
- Lipoylprotein + Glycine + H+ ⇌ CO2 + S-Aminomethyldihydrolipoylprotein in the cytosol. Glycine-Cleavage Complex (Lipoylprotein), Mitochondrial (EC 1.4.4.2), encoded by csx:CSING_09290.
- Tetrahydrofolate + S-Aminomethyldihydrolipoylprotein ⇌ 5-10-Methylenetetrahydrofolate + Dihydrolipolprotein + NH3 in the cytosol. S-Aminomethyldihydrolipoylprotein:(6S)-Tetrahydrofolate Aminomethyltransferase (Ammonia-Forming) (EC 2.1.2.10), encoded by mmas:MYMAC_006077 or csx:CSING_09295.
- L-Serine + Tetrahydrofolate ⇌ H2O + Glycine + 5-10-Methylenetetrahydrofolate in the cytosol. 5,10-Methylenetetrahydrofolate:glycine hydroxymethyltransferase (EC 2.1.2.1), encoded by aji:C0Z10_10315 or csx:CSING_05110.
- L-Allothreonine ⇌ Glycine + Acetaldehyde in the cytosol. Rxn0-5234.M.Chlamyexp.L-Allo-Threonine (EC 4.1.2.48, 4.1.2.49, 4.1.2.5), encoded by csx:CSING_02730.
- NAD + Dihydrolipolprotein ⇌ NADH + H+ + Lipoylprotein in the cytosol. dihydrolipoylprotein:NAD+ oxidoreductase (EC 1.8.1.4), encoded by lil:LA_2115 or aqd:D1816_25410 or asan:AWM72_02105 or csx:CSING_01495 or cthm:CFE_2278.
- ATP + L-Aspartate ⇌ 4-Phospho-L-aspartate + ADP in the cytosol. Aspartate Kinase (EC 2.7.2.4), encoded by csx:CSING_01005.
- NADPH + H+ + 4-Phospho-L-aspartate ⇌ L-Aspartate4-semialdehyde + NADP + Phosphate in the cytosol. Aspartate-Semialdehyde Dehydrogenase (EC 1.2.1.11), encoded by csx:CSING_01010 or kci:CKCE_0405.
- NAD + L-Homoserine ⇌ NADH + H+ + L-Aspartate4-semialdehyde in the cytosol. Homoserine Dehydrogenase (EC 1.1.1.3), encoded by csx:CSING_05735.
- NADP + L-Homoserine ⇌ NADPH + H+ + L-Aspartate4-semialdehyde in the cytosol. Homoserine Dehydrogenase (EC 1.1.1.3), encoded by csx:CSING_05735.
- Ectoine + H2O ⇌ (2S)-2-acetamido-4-aminobutanoate in the cytosol. R09800 (EC 3.5.4.44), encoded by hgi:ABY42_16910.
- phosphoserine + H2O → Phosphate + L-Serine in the cytosol. L-O-Phosphoserine phosphohydrolase (EC 3.1.3.3), encoded by csx:CSING_10890.
- L-Serine + Indoleglycerol phosphate ⇌ H2O + L-Tryptophan + Glyceraldehyde3-phosphate in the cytosol. Tryptophan Synthase (EC 4.2.1.20), encoded by csx:CSING_13085 or csx:CSING_13080.
- L-Serine → NH3 + Pyruvate in the cytosol. L-Serine Ammonia-Lyase (EC 4.2.1.13, 4.3.1.17, 4.3.1.19), encoded by csx:CSING_07665 or csx:CSING_08880.
- Creatine + H2O → Urea + Sarcosine in the cytosol. Creatine amidinohydrolase (EC 3.5.3.3), encoded by mamo:A6B35_32655 or cfn:CFAL_02435.
- NAD + Glycerate ⇌ Hydroxypyruvate + NADH + H+ in the cytosol. D-Glycerate Dehydrogenase (EC 1.1.1.26, 1.1.1.29, 1.1.1.81), encoded by saci:Sinac_5956 or plap:EAO79_03370.
- NADP + Glycerate ⇌ NADPH + H+ + Hydroxypyruvate in the cytosol. D-Glycerate Dehydrogenase (EC 1.1.1.79, 1.1.1.81), encoded by plap:EAO79_03370.